Tyrosine, Tryptophan, and Phenylalanine Metabolism in Virgibacillus massiliensis Vm 5
Subsystem of EMBL GEMs Virgibacillus massiliensis Vm 5, a genome-scale metabolic model of Virgibacillus massiliensis Vm 5. It holds 20 reactions and 21 genes.
The model file names no subsystems; reactions are grouped by the subsystem or pathway that their identifiers have in BiGG, VMH, KEGG or MetaCyc, so a group may be only a fragment of its pathway.

1. 3-deoxy-D-arabino-heptulosonate 7-phosphate synthetase, EC 2.5.1.54
   D-Erythrose 4-phosphate + H2O + Phosphoenolpyruvate → 2-Dehydro-3-deoxy-D-arabino-heptonate 7-phosphate + Phosphate  (cytosol)
   Genes: WP_021290830.1 or WP_031335468.1

2. 3-dehydroquinate synthase, EC 4.2.3.4
   2-Dehydro-3-deoxy-D-arabino-heptonate 7-phosphate → 3-Dehydroquinate + Phosphate  (cytosol)
   Genes: WP_038245153.1

3. 3-dehydroquinate dehydratase, irreversible, EC 4.2.1.10
   3-Dehydroquinate → 3-Dehydroshikimate + H2O  (cytosol)
   Genes: WP_031334967.1

4. Shikimate dehydrogenase, EC 1.1.1.282
   3-Dehydroshikimate + H+ + NADPH ⇌ NADP+ + Shikimate  (cytosol)
   Genes: WP_021291046.1

5. Shikimate kinase, EC 2.7.1.71
   ATP + Shikimate → ADP + H+ + Shikimate 5-phosphate  (cytosol)
   Genes: WP_021289048.1

6. 3-phosphoshikimate 1-carboxyvinyltransferase, EC 2.5.1.19
   Phosphoenolpyruvate + Shikimate 5-phosphate ⇌ 5-O-(1-Carboxyvinyl)-3-phosphoshikimate + Phosphate  (cytosol)
   Genes: WP_021291270.1

7. Chorismate synthase, EC 4.2.3.5
   5-O-(1-Carboxyvinyl)-3-phosphoshikimate → Chorismate + Phosphate  (cytosol)
   Genes: WP_021291265.1

8. Anthranilate synthase, EC 4.1.3.27
   Chorismate + L-Glutamine → Anthranilate + L-Glutamate + H+ + Pyruvate  (cytosol)
   Genes: WP_021288736.1 or (WP_021288734.1 and WP_038245798.1)

9. Anthranilate phosphoribosyltransferase, EC 2.4.2.18
   Anthranilate + 5-Phospho-alpha-D-ribose 1-diphosphate → Diphosphate + N-(5-Phospho-D-ribosyl)anthranilate  (cytosol)
   Genes: WP_021288736.1

10. Phosphoribosylanthranilate isomerase (irreversible), EC 5.3.1.24
   N-(5-Phospho-D-ribosyl)anthranilate → 1-(2-Carboxyphenylamino)-1-deoxy-D-ribulose 5-phosphate  (cytosol)
   Genes: WP_021288738.1

11. Indole-3-glycerol-phosphate synthase, EC 4.1.1.48
   1-(2-Carboxyphenylamino)-1-deoxy-D-ribulose 5-phosphate + H+ → C'-(3-Indolyl)-glycerol 3-phosphate + CO2 + H2O  (cytosol)
   Genes: WP_021288737.1

12. Tryptophan synthase (indoleglycerol phosphate), EC 4.2.1.20
   C'-(3-Indolyl)-glycerol 3-phosphate + L-Serine → Glyceraldehyde 3-phosphate + H2O + L-Tryptophan  (cytosol)
   Genes: WP_021288740.1 and WP_038245799.1

13. Tryptophan synthase (indoleglycerol phosphate), EC 4.2.1.20
   C'-(3-Indolyl)-glycerol 3-phosphate → Glyceraldehyde 3-phosphate + Indole  (cytosol)
   Genes: WP_021288740.1

14. Tryptophan synthase (indole), EC 4.2.1.20
   Indole + L-Serine → H2O + L-Tryptophan  (cytosol)
   Genes: WP_038245799.1

15. Phenylalanine transaminase, EC 2.6.1.9
   2-Oxoglutarate + L-Phenylalanine ⇌ L-Glutamate + Phenylpyruvate  (cytosol)
   Genes: WP_021291385.1 or WP_038245156.1 or WP_038247409.1

16. Tyrosine transaminase, EC 2.6.1.1, 2.6.1.5, 2.6.1.57
   2-Oxoglutarate + L-Tyrosine ⇌ 3-(4-Hydroxyphenyl)pyruvate + L-Glutamate  (cytosol)
   Genes: WP_038245156.1 or WP_038247409.1

17. Indolepyruvate ferredoxin oxidoreductase (phenylpyvurate)
   CoA + Phenylpyruvate + Ferredoxin (oxidized form 4:2) ⇌ CO2 + H+ + Phenylacetyl-CoA + Ferredoxin (reduced form 4:2)  (cytosol)

18. Chorismate mutase, EC 5.4.99.5
   Chorismate → Prephenate  (cytosol)
   Genes: WP_021290830.1 or WP_021291267.1 or WP_031335468.1

19. Prephenate dehydrogenase, EC 1.3.1.12
   NAD+ + Prephenate → 3-(4-Hydroxyphenyl)pyruvate + CO2 + NADH  (cytosol)
   Genes: WP_038245158.1

20. Prephenate dehydratase, EC 4.2.1.91
   H+ + Prephenate → CO2 + H2O + Phenylpyruvate  (cytosol)
   Genes: WP_038243422.1

Genes: WP_021288736.1, WP_021288734.1, WP_038245798.1, WP_021290830.1, WP_021291267.1, WP_031335468.1, WP_021291265.1, WP_038245153.1, WP_031334967.1, WP_021288737.1, WP_021291385.1, WP_038245156.1, WP_038247409.1, WP_038245158.1, WP_038243422.1, WP_021288738.1, WP_021291270.1, WP_021291046.1, WP_021289048.1, WP_021288740.1, WP_038245799.1